Pathway: Biosynthesis of secondary metabolites - Variovorax sp. PAMC28562 (part 1 of 3)
KEGG pathway vax01110
Organism: Variovorax sp. PAMC28562 (Prokaryotes > Bacteria > Betaproteobacteria > Variovorax)
Derived from the reference map by orthology, which does not show that the pathway is active here.
Class: Pathway map

Valine/isoleucine biosynthesis, pyruvate => valine / 2-oxobutanoate => isoleucine (module M00019, complete in this genome):
(1) Pyruvate <=> (S)-2-Acetolactate. (S)-2-Acetolactate + CO2 <=> 2 Pyruvate (R00226, EC 2.2.1.6). Catalysed by acetolactate synthase I/II/III large subunit: H7F36_15840, ilvB (H7F36_16030), H7F36_20825; acetolactate synthase I/III small subunit: ilvN (H7F36_15845).
(2) (S)-2-Acetolactate <=> 3-Hydroxy-3-methyl-2-oxobutanoic acid (R05071, EC 1.1.1.86). Catalysed by ketol-acid reductoisomerase: ilvC (H7F36_15850).
(3) 3-Hydroxy-3-methyl-2-oxobutanoic acid <=> (R)-2,3-Dihydroxy-3-methylbutanoate. (R)-2,3-Dihydroxy-3-methylbutanoate + NADP+ <=> 3-Hydroxy-3-methyl-2-oxobutanoic acid + NADPH + H+ (R04440, EC 1.1.1.86). Catalysed by ketol-acid reductoisomerase: ilvC.
- Alternative to steps 2-3: (S)-2-Acetolactate => (R)-2,3-Dihydroxy-3-methylbutanoate. (R)-2,3-Dihydroxy-3-methylbutanoate + NADP+ <=> (S)-2-Acetolactate + NADPH + H+ (R04439, EC 1.1.1.86). Catalysed by ketol-acid reductoisomerase: ilvC.
(4) (R)-2,3-Dihydroxy-3-methylbutanoate <=> 3-Methyl-2-oxobutanoic acid. (R)-2,3-Dihydroxy-3-methylbutanoate <=> 3-Methyl-2-oxobutanoic acid + H2O (R04441, EC 4.2.1.9). Catalysed by dihydroxy-acid dehydratase: ilvD (H7F36_19085).
(5) 3-Methyl-2-oxobutanoic acid <=> L-Valine. L-Valine + 2-Oxoglutarate <=> 3-Methyl-2-oxobutanoic acid + L-Glutamate (R01214, EC 2.6.1.42). Catalysed by branched-chain amino acid aminotransferase: H7F36_06495.
(6) New starting compound: 2-Oxobutanoate <=> (S)-2-Aceto-2-hydroxybutanoate. Pyruvate + 2-Oxobutanoate <=> (S)-2-Aceto-2-hydroxybutanoate + CO2 (R08648, EC 2.2.1.6). Catalysed by acetolactate synthase I/II/III large subunit: H7F36_15840, ilvB, H7F36_20825; acetolactate synthase I/III small subunit: ilvN.
(7) (S)-2-Aceto-2-hydroxybutanoate <=> (R)-3-Hydroxy-3-methyl-2-oxopentanoate (R05069, EC 1.1.1.86). Catalysed by ketol-acid reductoisomerase: ilvC.
(8) (R)-3-Hydroxy-3-methyl-2-oxopentanoate <=> (R)-2,3-Dihydroxy-3-methylpentanoate. (R)-2,3-Dihydroxy-3-methylpentanoate + NADP+ <=> (R)-3-Hydroxy-3-methyl-2-oxopentanoate + NADPH + H+ (R05068, EC 1.1.1.86). Catalysed by ketol-acid reductoisomerase: ilvC.
(9) (R)-2,3-Dihydroxy-3-methylpentanoate <=> (S)-3-Methyl-2-oxopentanoic acid. (R)-2,3-Dihydroxy-3-methylpentanoate <=> (S)-3-Methyl-2-oxopentanoic acid + H2O (R05070, EC 4.2.1.9). Catalysed by dihydroxy-acid dehydratase: ilvD.
(10) (S)-3-Methyl-2-oxopentanoic acid <=> L-Isoleucine. L-Isoleucine + 2-Oxoglutarate <=> (S)-3-Methyl-2-oxopentanoic acid + L-Glutamate (R02199, EC 2.6.1.42). Catalysed by branched-chain amino acid aminotransferase: H7F36_06495.

Histidine biosynthesis, PRPP => histidine (module M00026, complete in this genome):
(1) 5-Phospho-alpha-D-ribose 1-diphosphate <=> 1-(5-Phospho-D-ribosyl)-ATP. 1-(5-Phospho-D-ribosyl)-ATP + Diphosphate <=> ATP + 5-Phospho-alpha-D-ribose 1-diphosphate (R01071, EC 2.4.2.17). Catalysed by ATP phosphoribosyltransferase: H7F36_10090; ATP phosphoribosyltransferase regulatory subunit: H7F36_20145.
(2) 1-(5-Phospho-D-ribosyl)-ATP <=> Phosphoribosyl-AMP. 1-(5-Phospho-D-ribosyl)-ATP + H2O <=> Phosphoribosyl-AMP + Diphosphate (R04035, EC 3.6.1.31). Catalysed by phosphoribosyl-ATP pyrophosphohydrolase: H7F36_10140.
(3) Phosphoribosyl-AMP <=> 5-(5-Phospho-D-ribosylaminoformimino)-1-(5-phosphoribosyl)-imidazole-4-carboxamide. Phosphoribosyl-AMP + H2O <=> 5-(5-Phospho-D-ribosylaminoformimino)-1-(5-phosphoribosyl)-imidazole-4-carboxamide (R04037, EC 3.5.4.19). Catalysed by phosphoribosyl-AMP cyclohydrolase: hisI (H7F36_10135).
(4) 5-(5-Phospho-D-ribosylaminoformimino)-1-(5-phosphoribosyl)-imidazole-4-carboxamide <=> N-(5'-Phospho-D-1'-ribulosylformimino)-5-amino-1-(5''-phospho-D-ribosyl)-4-imidazolecarboxamide (R04640, EC 5.3.1.16). Catalysed by phosphoribosylformimino-5-aminoimidazole carboxamide ribotide isomerase: hisA (H7F36_10120).
(5) N-(5'-Phospho-D-1'-ribulosylformimino)-5-amino-1-(5''-phospho-D-ribosyl)-4-imidazolecarboxamide <=> D-erythro-1-(Imidazol-4-yl)glycerol 3-phosphate. N-(5'-Phospho-D-1'-ribulosylformimino)-5-amino-1-(5''-phospho-D-ribosyl)-4-imidazolecarboxamide + L-Glutamine <=> D-erythro-1-(Imidazol-4-yl)glycerol 3-phosphate + 1-(5'-Phosphoribosyl)-5-amino-4-imidazolecarboxamide + L-Glutamate (R04558, EC 4.3.2.10). Catalysed by imidazole glycerol-phosphate synthase subunit HisF: hisF (H7F36_10130); imidazole glycerol-phosphate synthase subunit HisH: hisH (H7F36_10115).
(6) D-erythro-1-(Imidazol-4-yl)glycerol 3-phosphate <=> 3-(Imidazol-4-yl)-2-oxopropyl phosphate. D-erythro-1-(Imidazol-4-yl)glycerol 3-phosphate <=> 3-(Imidazol-4-yl)-2-oxopropyl phosphate + H2O (R03457, EC 4.2.1.19). Catalysed by imidazoleglycerol-phosphate dehydratase: hisB (H7F36_10110).
(7) 3-(Imidazol-4-yl)-2-oxopropyl phosphate <=> L-Histidinol phosphate. L-Histidinol phosphate + 2-Oxoglutarate <=> 3-(Imidazol-4-yl)-2-oxopropyl phosphate + L-Glutamate (R03243, EC 2.6.1.9). Catalysed by histidinol-phosphate aminotransferase: H7F36_10105, H7F36_19015, H7F36_21380.
(8) L-Histidinol phosphate <=> L-Histidinol. L-Histidinol phosphate + H2O <=> L-Histidinol + Orthophosphate (R03013, EC 3.1.3.15). Catalysed by histidinol-phosphatase: H7F36_09360.
(9) L-Histidinol <=> L-Histidinal. L-Histidinol + NAD+ <=> L-Histidinal + NADH + H+ (R03012, EC 1.1.1.23). Catalysed by histidinol dehydrogenase: hisD (H7F36_10095).
(10) L-Histidinal <=> L-Histidine. L-Histidinal + H2O + NAD+ <=> L-Histidine + NADH + H+ (R01163, EC 1.1.1.23). Catalysed by histidinol dehydrogenase: hisD.

Heme biosynthesis, plants and bacteria, glutamate => heme (module M00121, complete in this genome):
(1) L-Glutamate <=> L-Glutamyl-tRNA(Glu). tRNA(Glu) + L-Glutamate + ATP <=> L-Glutamyl-tRNA(Glu) + Diphosphate + AMP (R05578, EC 6.1.1.17). Catalysed by glutamyl-tRNA synthetase: H7F36_11690.
(2) L-Glutamyl-tRNA(Glu) <=> (S)-4-Amino-5-oxopentanoate. L-Glutamyl-tRNA(Glu) + NADPH + H+ <=> (S)-4-Amino-5-oxopentanoate + tRNA(Glu) + NADP+ (R04109, EC 1.2.1.70). Catalysed by glutamyl-tRNA reductase: H7F36_10390.
(3) (S)-4-Amino-5-oxopentanoate <=> 5-Aminolevulinate. 5-Aminolevulinate <=> (S)-4-Amino-5-oxopentanoate (R02272, EC 5.4.3.8). Catalysed by glutamate-1-semialdehyde 2,1-aminomutase: hemL (H7F36_01830), H7F36_16050.
(4) 5-Aminolevulinate <=> Porphobilinogen. 2 5-Aminolevulinate <=> Porphobilinogen + 2 H2O (R00036, EC 4.2.1.24). Catalysed by porphobilinogen synthase: hemB (H7F36_06805).
(5) Porphobilinogen <=> Hydroxymethylbilane. 4 Porphobilinogen + H2O <=> Hydroxymethylbilane + 4 Ammonia (R00084, EC 2.5.1.61). Catalysed by hydroxymethylbilane synthase: hemC (H7F36_21960).
(6) Hydroxymethylbilane <=> Uroporphyrinogen III. Hydroxymethylbilane <=> Uroporphyrinogen III + H2O (R03165, EC 4.2.1.75). Catalysed by uroporphyrinogen-III synthase: H7F36_21955.
(7) Uroporphyrinogen III <=> Coproporphyrinogen III. Uroporphyrinogen III <=> Coproporphyrinogen III + 4 CO2 (R03197, EC 4.1.1.37). Catalysed by uroporphyrinogen decarboxylase: H7F36_02665.
(8) Coproporphyrinogen III <=> Protoporphyrinogen IX. Coproporphyrinogen III + Oxygen <=> Protoporphyrinogen IX + 2 CO2 + 2 H2O (R03220, EC 1.3.3.3). Catalysed by coproporphyrinogen III oxidase: hemF (H7F36_18270). Alternatively: Coproporphyrinogen III + 2 S-Adenosyl-L-methionine <=> Protoporphyrinogen IX + 2 CO2 + 2 L-Methionine + 2 5'-Deoxyadenosine (R06895, EC 1.3.98.3). Catalysed by oxygen-independent coproporphyrinogen III oxidase: hemN (H7F36_19355).
(9) Protoporphyrinogen IX => Protoporphyrin. Protoporphyrinogen IX + 3 Acceptor <=> Protoporphyrin + 3 Reduced acceptor (R12605, EC 1.3.99.-). Catalysed by protoporphyrinogen IX oxidase: H7F36_06810.
(10) Protoporphyrin <=> Heme. Protoporphyrin + Fe2+ <=> Heme + 2 H+ (R00310, EC 4.98.1.1). Catalysed by protoporphyrin/coproporphyrin ferrochelatase: H7F36_19455.

Riboflavin biosynthesis, plants and bacteria, GTP => riboflavin/FMN/FAD (module M00125, complete in this genome):
(1) GTP <=> 2,5-Diamino-6-(5-phospho-D-ribosylamino)pyrimidin-4(3H)-one. GTP + 4 H2O <=> Formate + 2,5-Diamino-6-(5-phospho-D-ribosylamino)pyrimidin-4(3H)-one + 2 Orthophosphate (R00425, EC 3.5.4.25). Catalysed by 3,4-dihydroxy 2-butanone 4-phosphate synthase / GTP cyclohydrolase II: ribB (H7F36_19775).
(2) 2,5-Diamino-6-(5-phospho-D-ribosylamino)pyrimidin-4(3H)-one <=> 5-Amino-6-(5'-phosphoribosylamino)uracil. 2,5-Diamino-6-(5-phospho-D-ribosylamino)pyrimidin-4(3H)-one + H2O <=> 5-Amino-6-(5'-phosphoribosylamino)uracil + Ammonia (R03459, EC 3.5.4.26). Catalysed by diaminohydroxyphosphoribosylaminopyrimidine deaminase / 5-amino-6-(5-phosphoribosylamino)uracil reductase: ribD (H7F36_19765).
(3) 5-Amino-6-(5'-phosphoribosylamino)uracil <=> 5-Amino-6-(5'-phospho-D-ribitylamino)uracil. 5-Amino-6-(5'-phospho-D-ribitylamino)uracil + NADP+ <=> 5-Amino-6-(5'-phosphoribosylamino)uracil + NADPH + H+ (R03458, EC 1.1.1.193). Catalysed by diaminohydroxyphosphoribosylaminopyrimidine deaminase / 5-amino-6-(5-phosphoribosylamino)uracil reductase: ribD.
(4) 5-Amino-6-(5'-phospho-D-ribitylamino)uracil <=> 5-Amino-6-(1-D-ribitylamino)uracil. 5-Amino-6-(5'-phospho-D-ribitylamino)uracil + H2O <=> 5-Amino-6-(1-D-ribitylamino)uracil + Orthophosphate (R07280, EC 3.1.3.104). Catalysed by FMN hydrolase / 5-amino-6-(5-phospho-D-ribitylamino)uracil phosphatase: H7F36_19450.
(5) New starting compound: D-Ribulose 5-phosphate <=> L-3,4-Dihydroxybutan-2-one 4-phosphate. D-Ribulose 5-phosphate <=> L-3,4-Dihydroxybutan-2-one 4-phosphate + Formate (R07281, EC 4.1.99.12). Catalysed by 3,4-dihydroxy 2-butanone 4-phosphate synthase / GTP cyclohydrolase II: ribB.
(6) 5-Amino-6-(1-D-ribitylamino)uracil + L-3,4-Dihydroxybutan-2-one 4-phosphate <=> 6,7-Dimethyl-8-(D-ribityl)lumazine. 5-Amino-6-(1-D-ribitylamino)uracil + L-3,4-Dihydroxybutan-2-one 4-phosphate <=> 6,7-Dimethyl-8-(D-ribityl)lumazine + 2 H2O + Orthophosphate (R04457, EC 2.5.1.78). Catalysed by 6,7-dimethyl-8-ribityllumazine synthase: H7F36_19780, H7F36_20880.
(7) 6,7-Dimethyl-8-(D-ribityl)lumazine <=> Riboflavin. 2 6,7-Dimethyl-8-(D-ribityl)lumazine <=> Riboflavin + 5-Amino-6-(1-D-ribitylamino)uracil (R00066, EC 2.5.1.9). Catalysed by riboflavin synthase: H7F36_19770.
(8) Riboflavin <=> FMN. ATP + Riboflavin <=> ADP + FMN (R00549, EC 2.7.1.26). Catalysed by riboflavin kinase / FMN adenylyltransferase: H7F36_00475.
(9) FMN <=> FAD. ATP + FMN <=> Diphosphate + FAD (R00161, EC 2.7.7.2). Catalysed by riboflavin kinase / FMN adenylyltransferase: H7F36_00475.

Shikimate pathway, phosphoenolpyruvate + erythrose-4P => chorismate (module M00022, complete in this genome):
(1) Phosphoenolpyruvate + D-Erythrose 4-phosphate <=> 2-Dehydro-3-deoxy-D-arabino-heptonate 7-phosphate. Phosphoenolpyruvate + D-Erythrose 4-phosphate + H2O <=> 2-Dehydro-3-deoxy-D-arabino-heptonate 7-phosphate + Orthophosphate (R01826, EC 2.5.1.54). Catalysed by 3-deoxy-7-phosphoheptulonate synthase: H7F36_09165.
(2) 2-Dehydro-3-deoxy-D-arabino-heptonate 7-phosphate <=> 3-Dehydroquinate. 2-Dehydro-3-deoxy-D-arabino-heptonate 7-phosphate <=> 3-Dehydroquinate + Orthophosphate (R03083, EC 4.2.3.4). Catalysed by 3-dehydroquinate synthase: aroB (H7F36_10000).
(3) 3-Dehydroquinate <=> 3-Dehydroshikimate. 3-Dehydroquinate <=> 3-Dehydroshikimate + H2O (R03084, EC 4.2.1.10). Catalysed by 3-dehydroquinate dehydratase II: aroQ (H7F36_12475).
(4) 3-Dehydroshikimate <=> Shikimate. Shikimate + NADP+ <=> 3-Dehydroshikimate + NADPH + H+ (R02413, EC 1.1.1.25). Catalysed by shikimate dehydrogenase: aroE (H7F36_09120).
(5) Shikimate <=> Shikimate 3-phosphate. ATP + Shikimate <=> ADP + Shikimate 3-phosphate (R02412, EC 2.7.1.71). Catalysed by shikimate kinase: H7F36_09995.
(6) Shikimate 3-phosphate <=> 5-O-(1-Carboxyvinyl)-3-phosphoshikimate. Phosphoenolpyruvate + Shikimate 3-phosphate <=> Orthophosphate + 5-O-(1-Carboxyvinyl)-3-phosphoshikimate (R03460, EC 2.5.1.19). Catalysed by 3-phosphoshikimate 1-carboxyvinyltransferase: H7F36_12170.
(7) 5-O-(1-Carboxyvinyl)-3-phosphoshikimate <=> Chorismate. 5-O-(1-Carboxyvinyl)-3-phosphoshikimate <=> Chorismate + Orthophosphate (R01714, EC 4.2.3.5). Catalysed by chorismate synthase: aroC (H7F36_14570).

Tryptophan biosynthesis, chorismate => tryptophan (module M00023, complete in this genome):
(1) Chorismate <=> Anthranilate. Chorismate + Ammonia <=> Anthranilate + Pyruvate + H2O (R00985, EC 4.1.3.27). Catalysed by anthranilate synthase component I: H7F36_03040; anthranilate synthase component II: H7F36_03030. Alternatively: Chorismate + L-Glutamine <=> Anthranilate + Pyruvate + L-Glutamate (R00986, EC 4.1.3.27). Catalysed by anthranilate synthase component I: H7F36_03040; anthranilate synthase component II: H7F36_03030.
(2) Anthranilate <=> N-(5-Phospho-D-ribosyl)anthranilate. N-(5-Phospho-D-ribosyl)anthranilate + Diphosphate <=> Anthranilate + 5-Phospho-alpha-D-ribose 1-diphosphate (R01073, EC 2.4.2.18). Catalysed by anthranilate phosphoribosyltransferase: trpD (H7F36_03020).
(3) N-(5-Phospho-D-ribosyl)anthranilate <=> 1-(2-Carboxyphenylamino)-1-deoxy-D-ribulose 5-phosphate (R03509, EC 5.3.1.24). Catalysed by phosphoribosylanthranilate isomerase: H7F36_21690.
(4) 1-(2-Carboxyphenylamino)-1-deoxy-D-ribulose 5-phosphate <=> Indoleglycerol phosphate. 1-(2-Carboxyphenylamino)-1-deoxy-D-ribulose 5-phosphate <=> Indoleglycerol phosphate + CO2 + H2O (R03508, EC 4.1.1.48). Catalysed by indole-3-glycerol phosphate synthase: trpC (H7F36_03015).
(5) Indoleglycerol phosphate <=> L-Tryptophan. L-Serine + Indoleglycerol phosphate <=> L-Tryptophan + D-Glyceraldehyde 3-phosphate + H2O (R02722, EC 4.2.1.20). Catalysed by tryptophan synthase alpha chain: H7F36_21700; tryptophan synthase beta chain: trpB (H7F36_21695).

Glyoxylate cycle (module M00012, complete in this genome):
(1) Acetyl-CoA + Oxaloacetate <=> Citrate. Citrate + CoA <=> Acetyl-CoA + H2O + Oxaloacetate (R00351, EC 2.3.3.1). Catalysed by citrate synthase: gltA (H7F36_21645).
(2) Citrate <=> cis-Aconitate. Citrate <=> cis-Aconitate + H2O (R01325, EC 4.2.1.3). Catalysed by aconitate hydratase 2 / 2-methylisocitrate dehydratase: H7F36_21595; aconitate hydratase A / 2-methylisocitrate dehydratase: H7F36_21560.
(3) cis-Aconitate <=> Isocitrate. Isocitrate <=> cis-Aconitate + H2O (R01900, EC 4.2.1.3). Catalysed by aconitate hydratase 2 / 2-methylisocitrate dehydratase: H7F36_21595; aconitate hydratase A / 2-methylisocitrate dehydratase: H7F36_21560.
(4) Isocitrate <=> Glyoxylate. Isocitrate <=> Succinate + Glyoxylate (R00479, EC 4.1.3.1). Catalysed by isocitrate/methylisocitrate lyase: aceA (H7F36_20810).
(5) Acetyl-CoA + Glyoxylate <=> (S)-Malate. (S)-Malate + CoA <=> Acetyl-CoA + H2O + Glyoxylate (R00472, EC 2.3.3.9). Catalysed by malate synthase: H7F36_03555.
(6) (S)-Malate <=> Oxaloacetate. (S)-Malate + NAD+ <=> Oxaloacetate + NADH + H+ (R00342, EC 1.1.1.37). Catalysed by malate dehydrogenase: H7F36_21610.

Threonine biosynthesis, aspartate => homoserine => threonine (module M00018, complete in this genome):
(1) L-Aspartate <=> 4-Phospho-L-aspartate. ATP + L-Aspartate <=> ADP + 4-Phospho-L-aspartate (R00480, EC 2.7.2.4). Catalysed by aspartate kinase: H7F36_19660.
(2) 4-Phospho-L-aspartate <=> L-Aspartate 4-semialdehyde. L-Aspartate 4-semialdehyde + Orthophosphate + NADP+ <=> 4-Phospho-L-aspartate + NADPH + H+ (R02291, EC 1.2.1.11). Catalysed by aspartate-semialdehyde dehydrogenase: asd (H7F36_21675).
(3) L-Aspartate 4-semialdehyde <=> L-Homoserine. L-Homoserine + NAD+ <=> L-Aspartate 4-semialdehyde + NADH + H+ (R01773, EC 1.1.1.3). Catalysed by homoserine dehydrogenase: H7F36_20965. Alternatively: L-Homoserine + NADP+ <=> L-Aspartate 4-semialdehyde + NADPH + H+ (R01775, EC 1.1.1.3). Catalysed by homoserine dehydrogenase: H7F36_20965.
(4) L-Homoserine <=> O-Phospho-L-homoserine. ATP + L-Homoserine <=> ADP + O-Phospho-L-homoserine (R01771, EC 2.7.1.39). Catalysed by homoserine kinase type II: H7F36_11840.
(5) O-Phospho-L-homoserine <=> L-Threonine. O-Phospho-L-homoserine + H2O <=> L-Threonine + Orthophosphate (R01466, EC 4.2.3.1). Catalysed by threonine synthase: H7F36_20960.

Lycopene biosynthesis, geranylgeranyl-PP => lycopene (module M00097, complete in this genome):
(1) Geranylgeranyl diphosphate <=> Prephytoene diphosphate. 2 Geranylgeranyl diphosphate <=> Diphosphate + Prephytoene diphosphate (R02065, EC 2.5.1.32). Catalysed by 15-cis-phytoene synthase: hpnD (H7F36_19435), H7F36_19615.
(2) Prephytoene diphosphate <=> 15-cis-Phytoene. Prephytoene diphosphate <=> Diphosphate + 15-cis-Phytoene (R04218, EC 2.5.1.32). Catalysed by 15-cis-phytoene synthase: hpnD, H7F36_19615.
(3) 15-cis-Phytoene <=> 15,9'-dicis-Phytofluene. Reaction R09653. No gene is listed for this step.
(4) 15,9'-dicis-Phytofluene <=> 9,15,9'-tricis-zeta-Carotene. Reaction R09654. No gene is listed for this step.
(5) 9,15,9'-tricis-zeta-Carotene <=> 9,9'-dicis-zeta-Carotene. Reaction R09655. No gene is listed for this step.
(6) 9,9'-dicis-zeta-Carotene <=> 7,9,9'-tricis-Neurosporene. Reaction R09656. No gene is listed for this step.
(7) 7,9,9'-tricis-Neurosporene <=> 7,9,7',9'-tetracis-Lycopene. Reaction R09658. No gene is listed for this step.
(8) 7,9,7',9'-tetracis-Lycopene <=> Lycopene. Reaction R07512. No gene is listed for this step.
(9) From the product of step 2: 15-cis-Phytoene <=> all-trans-Phytofluene. 15-cis-Phytoene + Acceptor <=> all-trans-Phytofluene + Reduced acceptor (R09692, EC 1.3.99.28, 1.3.99.29, 1.3.99.31). Catalysed by phytoene desaturase: crtI (H7F36_19610).
(10) all-trans-Phytofluene <=> all-trans-zeta-Carotene. all-trans-Phytofluene + Acceptor <=> all-trans-zeta-Carotene + Reduced acceptor (R04787, EC 1.3.99.28, 1.3.99.29, 1.3.99.31). Catalysed by phytoene desaturase: crtI.
(11) all-trans-zeta-Carotene <=> all-trans-Neurosporene. all-trans-zeta-Carotene + Reduced acceptor + Oxygen <=> all-trans-Neurosporene + 2 H2O + Acceptor (R04798, EC 1.3.99.26, 1.3.99.28, 1.3.99.31). Catalysed by phytoene desaturase: crtI.
(12) all-trans-Neurosporene <=> Lycopene. all-trans-Neurosporene + Reduced acceptor + Oxygen <=> Lycopene + Acceptor + 2 H2O (R04800, EC 1.3.99.26, 1.3.99.31). Catalysed by phytoene desaturase: crtI.

Trehalose biosynthesis, D-glucose-1P => trehalose (module M00565, complete in this genome):
(1) D-Glucose 1-phosphate <=> ADP-glucose. ATP + D-Glucose 1-phosphate <=> Diphosphate + ADP-glucose (R00948, EC 2.7.7.27). Catalysed by glucose-1-phosphate adenylyltransferase: glgC (H7F36_03900).
(2) ADP-glucose <=> Amylose. ADP-glucose + Amylose <=> ADP + Amylose (R02421, EC 2.4.1.21). Catalysed by starch synthase: glgA (H7F36_03905).
(3) Amylose <=> Starch (R02110, EC 2.4.1.18). Catalysed by 1,4-alpha-glucan branching enzyme: glgB (H7F36_03890), glgB (H7F36_09845).
(4) Starch <=> Maltodextrin. Starch + n H2O <=> (n+1) Maltodextrin (R11261, EC 3.2.1.68). Catalysed by isoamylase: glgX (H7F36_03895), glgX (H7F36_16720).
(5) Maltodextrin <=> 1-alpha-D-[(1->4)-alpha-D-Glucosyl](n-1)-alpha-D-glucopyranoside. Reaction R01824. No gene is listed for this step.
(6) 1-alpha-D-[(1->4)-alpha-D-Glucosyl](n-1)-alpha-D-glucopyranoside <=> alpha,alpha-Trehalose. 1-alpha-D-[(1->4)-alpha-D-Glucosyl](n-1)-alpha-D-glucopyranoside + H2O <=> alpha,alpha-Trehalose + Maltodextrin (R11256, EC 3.2.1.141). Catalysed by maltooligosyltrehalose trehalohydrolase: treZ (H7F36_09865).

Leucine biosynthesis, 2-oxoisovalerate => 2-oxoisocaproate (module M00432, complete in this genome):
(1) 3-Methyl-2-oxobutanoic acid + Acetyl-CoA <=> alpha-Isopropylmalate. alpha-Isopropylmalate + CoA <=> Acetyl-CoA + 3-Methyl-2-oxobutanoic acid + H2O (R01213, EC 2.3.3.13). Catalysed by 2-isopropylmalate synthase: leuA (H7F36_15860), H7F36_15865.
(2) alpha-Isopropylmalate <=> (2R,3S)-3-Isopropylmalate. alpha-Isopropylmalate <=> 2-Isopropylmaleate + H2O (R03968, EC 4.2.1.33). Catalysed by 3-isopropylmalate/(R)-2-methylmalate dehydratase large subunit: H7F36_08630, H7F36_17400, leuC (H7F36_21660); 3-isopropylmalate/(R)-2-methylmalate dehydratase small subunit: H7F36_08635, H7F36_17395, leuD (H7F36_21665). Then: (2R,3S)-3-Isopropylmalate <=> 2-Isopropylmaleate + H2O (R04001, EC 4.2.1.33). Catalysed by 3-isopropylmalate/(R)-2-methylmalate dehydratase large subunit: H7F36_08630, H7F36_17400, leuC; 3-isopropylmalate/(R)-2-methylmalate dehydratase small subunit: H7F36_08635, H7F36_17395, leuD.
(3) (2R,3S)-3-Isopropylmalate => 4-Methyl-2-oxopentanoate. (2R,3S)-3-Isopropylmalate + NAD+ <=> (2S)-2-Isopropyl-3-oxosuccinate + NADH + H+ (R04426, EC 1.1.1.85). Catalysed by 3-isopropylmalate dehydrogenase: leuB (H7F36_21670). Then: 4-Methyl-2-oxopentanoate + CO2 <=> (2S)-2-Isopropyl-3-oxosuccinate (R01652). Non-enzymatic.

dTDP-L-Rha biosynthesis, Glc-1P => dTDP-L-Rha (module M00793, complete in this genome):
(1) D-Glucose 1-phosphate <=> dTDP-glucose. dTTP + D-Glucose 1-phosphate <=> Diphosphate + dTDP-glucose (R02328, EC 2.7.7.24). Catalysed by glucose-1-phosphate thymidylyltransferase: rfbA (H7F36_08355).
(2) dTDP-glucose <=> dTDP-4-oxo-6-deoxy-D-glucose. dTDP-glucose <=> dTDP-4-oxo-6-deoxy-D-glucose + H2O (R06513, EC 4.2.1.46). Catalysed by dTDP-glucose 4,6-dehydratase: rfbB (H7F36_08345).
(3) dTDP-4-oxo-6-deoxy-D-glucose <=> dTDP-4-dehydro-beta-L-rhamnose (R06514, EC 5.1.3.13). Catalysed by dTDP-4-dehydrorhamnose 3,5-epimerase: rfbC (H7F36_08365), rfbC (H7F36_08385).
(4) dTDP-4-dehydro-beta-L-rhamnose <=> dTDP-L-rhamnose. dTDP-L-rhamnose + NADP+ <=> dTDP-4-dehydro-beta-L-rhamnose + NADPH + H+ (R02777, EC 1.1.1.133). Catalysed by dTDP-4-dehydrorhamnose reductase: rfbD (H7F36_08350).

Phenylalanine biosynthesis, chorismate => phenylpyruvate => phenylalanine (module M00024, complete in this genome):
(1) Chorismate <=> Prephenate (R01715, EC 5.4.99.5). Catalysed by chorismate mutase / prephenate dehydratase: pheA (H7F36_12180).
(2) Prephenate <=> Phenylpyruvate. Prephenate <=> Phenylpyruvate + H2O + CO2 (R01373, EC 4.2.1.51, 4.2.1.91). Catalysed by cyclohexadienyl dehydratase: H7F36_02455; chorismate mutase / prephenate dehydratase: pheA.
(3) Phenylpyruvate <=> L-Phenylalanine. L-Phenylalanine + 2-Oxoglutarate <=> Phenylpyruvate + L-Glutamate (R00694, EC 2.6.1.57, 2.6.1.9). Catalysed by histidinol-phosphate aminotransferase: H7F36_10105, H7F36_19015, H7F36_21380; aromatic-amino-acid transaminase: H7F36_20440.

Cysteine biosynthesis, serine => cysteine (module M00021, complete in this genome):
(1) L-Serine <=> O-Acetyl-L-serine. L-Serine + Acetyl-CoA <=> O-Acetyl-L-serine + CoA (R00586, EC 2.3.1.30). Catalysed by serine O-acetyltransferase: H7F36_16335.
(2) O-Acetyl-L-serine + Hydrogen sulfide <=> L-Cysteine. O-Acetyl-L-serine + Hydrogen sulfide <=> L-Cysteine + Acetate (R00897, EC 2.5.1.47). Catalysed by cysteine synthase: cysK (H7F36_08890).

Photorespiration (module M00532, partly present):
(1) D-Ribulose 1,5-bisphosphate <=> 2-Phosphoglycolate + 3-Phospho-D-glycerate. Reaction R03140. No gene is listed for this step.
(2) 2-Phosphoglycolate <=> Glycolate. 2-Phosphoglycolate + H2O <=> Glycolate + Orthophosphate (R01334, EC 3.1.3.18). Catalysed by phosphoglycolate phosphatase: gph (H7F36_00840), H7F36_21870.
(3) Glycolate + Oxygen <=> Glyoxylate + Hydrogen peroxide (R00475, EC 1.1.3.15). Catalysed by glycolate dehydrogenase FAD-linked subunit: H7F36_07430, H7F36_17405; glycolate dehydrogenase FAD-binding subunit: glcE (H7F36_06420); glycolate dehydrogenase iron-sulfur subunit: glcF (H7F36_06425).
(4) Hydrogen peroxide <=> Oxygen. 2 Hydrogen peroxide <=> Oxygen + 2 H2O (R00009, EC 1.11.1.6). Catalysed by catalase: H7F36_03340, H7F36_11205, H7F36_20060.
(5) From the product of step 3: Glyoxylate + L-Glutamate <=> 2-Oxoglutarate + Glycine. Glycine + 2-Oxoglutarate <=> Glyoxylate + L-Glutamate (R00372, EC 2.6.1.44, 2.6.1.-). Catalysed by alanine-glyoxylate transaminase / serine-glyoxylate transaminase / serine-pyruvate transaminase: H7F36_17690; 2-aminoadipate transaminase: H7F36_02530, H7F36_18900.
- Alternative to step 5: Glyoxylate => Glycine. L-Alanine + Glyoxylate <=> Pyruvate + Glycine (R00369, EC 2.6.1.44, 2.6.1.-). Catalysed by alanine-glyoxylate transaminase / serine-glyoxylate transaminase / serine-pyruvate transaminase: H7F36_17690; 2-aminoadipate transaminase: H7F36_02530, H7F36_18900.
(6) Glycine <=> L-Serine. 5,10-Methylenetetrahydrofolate + Glycine + H2O <=> Tetrahydrofolate + L-Serine (R00945, EC 2.1.2.1). Catalysed by glycine hydroxymethyltransferase: H7F36_19725.
(7) L-Serine + Glyoxylate <=> Hydroxypyruvate + Glycine (R00588, EC 2.6.1.45). Catalysed by alanine-glyoxylate transaminase / serine-glyoxylate transaminase / serine-pyruvate transaminase: H7F36_17690.
(8) Hydroxypyruvate <=> D-Glycerate. D-Glycerate + NAD+ <=> Hydroxypyruvate + NADH + H+ (R01388, EC 1.1.1.81). Catalysed by glyoxylate/hydroxypyruvate/2-ketogluconate reductase: H7F36_17270, H7F36_21205; glyoxylate/hydroxypyruvate reductase: H7F36_01045, H7F36_02260, H7F36_05165. Alternatively: D-Glycerate + NADP+ <=> Hydroxypyruvate + NADPH + H+ (R01392, EC 1.1.1.79, 1.1.1.81). Catalysed by glyoxylate/hydroxypyruvate/2-ketogluconate reductase: H7F36_17270, H7F36_21205; glyoxylate/hydroxypyruvate reductase: H7F36_01045, H7F36_02260, H7F36_05165.
(9) D-Glycerate <=> 3-Phospho-D-glycerate. Reaction R01514. No gene is listed for this step.
(10) From the product of step 7: Glycine <=> Ammonia. Glycine + Tetrahydrofolate + NAD+ <=> 5,10-Methylenetetrahydrofolate + Ammonia + CO2 + NADH + H+ (R01221, EC 1.4.1.27). Catalysed by glycine cleavage system P protein (glycine dehydrogenase): gcvP (H7F36_14695); dihydrolipoyl dehydrogenase: lpdA (H7F36_20265), lpdA (H7F36_20325); glycine cleavage system T protein (aminomethyltransferase): gcvT (H7F36_14705); glycine cleavage system H protein: gcvH (H7F36_14700).

C5 isoprenoid biosynthesis, non-mevalonate pathway (module M00096, partly present):
(1) D-Glyceraldehyde 3-phosphate + Pyruvate <=> 1-Deoxy-D-xylulose 5-phosphate. Pyruvate + D-Glyceraldehyde 3-phosphate <=> 1-Deoxy-D-xylulose 5-phosphate + CO2 (R05636, EC 2.2.1.7). Catalysed by 1-deoxy-D-xylulose-5-phosphate synthase: dxs (H7F36_11900).
(2) 1-Deoxy-D-xylulose 5-phosphate <=> 2-C-Methyl-D-erythritol 4-phosphate. 2-C-Methyl-D-erythritol 4-phosphate + NADP+ <=> 1-Deoxy-D-xylulose 5-phosphate + NADPH + H+ (R05688, EC 1.1.1.267). Catalysed by 1-deoxy-D-xylulose-5-phosphate reductoisomerase: H7F36_18750.
(3) 2-C-Methyl-D-erythritol 4-phosphate <=> 4-(Cytidine 5'-diphospho)-2-C-methyl-D-erythritol. 2-C-Methyl-D-erythritol 4-phosphate + CTP <=> 4-(Cytidine 5'-diphospho)-2-C-methyl-D-erythritol + Diphosphate (R05633, EC 2.7.7.60). Catalysed by 2-C-methyl-D-erythritol 4-phosphate cytidylyltransferase: H7F36_18870.
(4) 4-(Cytidine 5'-diphospho)-2-C-methyl-D-erythritol <=> 2-Phospho-4-(cytidine 5'-diphospho)-2-C-methyl-D-erythritol. 4-(Cytidine 5'-diphospho)-2-C-methyl-D-erythritol + ATP <=> 2-Phospho-4-(cytidine 5'-diphospho)-2-C-methyl-D-erythritol + ADP (R05634, EC 2.7.1.148). Catalysed by 4-diphosphocytidyl-2-C-methyl-D-erythritol kinase: ispE (H7F36_01260).
